Cardiolipin Biosynthesis CL(8:0/13:0/24:0/25:0) (SMP0228647)

Organism: Homo sapiens
Category: Metabolite Pathway / Metabolic

Summary
Cardiolipin (CL) is an important component of the inner mitochondrial membrane where it constitutes about 20% of the total lipid composition. It is essential for the optimal function of numerous enzymes that are involved in mitochondrial energy metabolism (Wikipedia). Cardiolipin biosynthesis occurs mainly in the mitochondria, but there also exists an alternative synthesis route for CDP-diacylglycerol that takes place in the endoplasmic reticulum. This second route may supplement this pathway. All membrane-localized enzymes are coloured dark green in the image. First, dihydroxyacetone phosphate (or glycerone phosphate) from glycolysis is used by the cytosolic enzyme glycerol-3-phosphate dehydrogenase [NAD(+)] to synthesize sn-glycerol 3-phosphate. Second, the mitochondrial outer membrane enzyme glycerol-3-phosphate acyltransferase esterifies an acyl-group to the sn-1 position of sn-glycerol 3-phosphate to form 1-acyl-sn-glycerol 3-phosphate (lysophosphatidic acid or LPA). Third, the enzyme 1-acyl-sn-glycerol-3-phosphate acyltransferase converts LPA into phosphatidic acid (PA or 1,2-diacyl-sn-glycerol 3-phosphate) by esterifying an acyl-group to the sn-2 position of the glycerol backbone. PA is then transferred to the inner mitochondrial membrane to continue cardiolipin synthesis. Fourth, magnesium-dependent phosphatidate cytidylyltransferase catalyzes the conversion of PA into CDP-diacylglycerol. Fifth, CDP-diacylglycerol--glycerol-3-phosphate 3-phosphatidyltransferase synthesizes phosphatidylglycerophosphate (PGP). Sixth, phosphatidylglycerophosphatase and protein-tyrosine phosphatase dephosphorylates PGP to form phosphatidylglycerol (PG). Last, cardiolipin synthase catalyzes the synthesis of cardiolipin by transferring a phosphatidyl group from a second CDP-diacylglycerol to PG. It requires a divalent metal cation cofactor.

Proteins
Glycerol-3-phosphate dehydrogenase [NAD(+)], cytoplasmic (GPD1, P21695); 1-Acyl-sn-glycerol-3-phosphate acyltransferase epsilon (AGPAT5, Q9NUQ2); Phosphatidate cytidylyltransferase 2 (CDS2, O95674); CDP-diacylglycerol--glycerol-3-phosphate 3-phosphatidyltransferase, mitochondrial (PGS1, Q32NB8); Phosphatidylglycerophosphatase and protein-tyrosine phosphatase 1 (PTPMT1, Q8WUK0); Cardiolipin synthase (CRLS1, Q9UJA2); Glycerol-3-phosphate acyltransferase

Genes in the diagram
GPAM

Metabolites
Coenzyme A; Cytidine monophosphate; Cytidine triphosphate; Dihydroxyacetone phosphate; Glycerol 3-phosphate; Hydrogen Ion; LysoPA(8:0/0:0); NAD; NADH; Octanoyl-CoA; PA(8:0/13:0); PG(16:0/16:0); Phosphate; Pyrophosphate; Tridecanoyl-CoA; Water

Reactions among these elements
1. Dihydroxyacetone phosphate + NADH => Glycerol 3-phosphate + NAD; catalyst: Glycerol-3-phosphate dehydrogenase [NAD(+)], cytoplasmic (GPD1)
2. Octanoyl-CoA + Glycerol 3-phosphate => Coenzyme A + LysoPA(8:0/0:0); catalyst: Glycerol-3-phosphate acyltransferase (GPAM)
3. LysoPA(8:0/0:0) + Tridecanoyl-CoA => Coenzyme A + PA(8:0/13:0); catalyst: 1-Acyl-sn-glycerol-3-phosphate acyltransferase epsilon

References
PMID 16678169, PMID 21173190, PMID 22409430, PMID 16460752, PMID 24549054, PMID 7772607, PMID 14702039, PMID 17974005